Gut microbiome atlas model msp_0132: Exchange and demand reactions
Organism: Coprobacillus cateniformis (metagenomic species pangenome msp_0132)
147 reactions.

Boundary reactions, boundary, both ways: Cl-; Cu2+; Mg; Ca2+; H2O; H2; Fe2+; fe3; L-Alanine; L-Arginine; L-Asparagine; L-Aspartate; L-Cysteine; L-Glutamate; L-Glutamine; L-Histidine; L-Isoleucine; L-Leucine; L-Lysine; L-Methionine; L-Phenylalanine; L-Threonine; L-Tryptophan; L-Tyrosine; L-Valine; Glycine; L-Proline; Mn2+; Co2+; Folate; H+; Zn2+; L-Serine.
Boundary reactions, boundary, enters the system: Sulfate; Phosphate; D-Glucose; Adenosine; AMP; Deoxyadenosine; Deoxycytidine; Heme; HYXN; Inosine; LACT; Maltose; Niacin; Pyridoxal; Riboflavin; Sucrose; Thymidine; Uracil; Uridine; D-Arabinose; PAN; D-Fructose; D-Mannose; beta D-Galactose; Starch; Melibiose; N2.
Boundary reactions, boundary, leaves the system: NH3; Biomass; Butyrate; D-Lactate; Ethanol; Formate; L-Lactate; Propionate; CO2; Acetate; Succinate; (S,S)-2,3-Butanediol; BDOH; Acetaldehyde; Choline; Acetoacetate; Formaldehyde; Fumarate; Isovaleric acid.
Boundary reactions, boundary, closed by default: Nitrite; O2; H2S; Allantoin; Amylotriose; BIOT; Cytidine; Cytosine; D-Alanine; Deoxyguanosine; Deoxyinosine; Deoxyuridine; D-Ribose; D-Serine; GLUM; Glycerol; GSH; Guanine; Homocysteine; L-Arabinose; L-Inositol; Ornithine; PPi; XAN; (R)-3-Hydroxybutanoate; 5'-Deoxyadenosine; BET; Calomide; Citrate; Cys-Gly; Dulcose; Glycolaldehyde; Maltohexaose; Methanol; N-Acetyl-D-glucosamine; PM; Putrescine; Salicin; Sorbitol; Spermidine; Taurine; Thiamin; TRHL; Ursin; Oxidized glutathione; Adenine; Nicotinamide; 4-Hydroxybenzoate; D-Glutamate; N-Acetyl-D-mannosamine; Siroheme; Selenate; Menaquinone 7; 2-Demethylmenaquinone 8; Menaquinone 8; Ubiquinone-8; Neu5Ac; indol; Nicotinamide ribonucleotide; 1,2-Diacyl-sn-glycerol dioctadecanoyl; D-Mannitol; L-Rhamnose; L-Fucose; Arabinan; Amylose; Melitose; H2O2; Sulfite.